Pathway: Arginine biosynthesis - Listeria monocytogenes J0161
KEGG pathway lmj00220
Organism: Listeria monocytogenes J0161 (Prokaryotes > Bacteria > Bacilli > Listeria)
The steps and any description are KEGG's general ones. This genome's genes are matched to them by orthology.
Class: Metabolism > Amino acid metabolism

## Ornithine biosynthesis, glutamate => ornithine (module M00028, complete in this genome)
(1) L-Glutamate => N-Acetyl-L-glutamate. Acetyl-CoA + L-Glutamate <=> CoA + N-Acetyl-L-glutamate (R00259, EC 2.3.1.1). Catalysed by glutamate N-acetyltransferase / amino-acid N-acetyltransferase: LMOG_00104.
(2) N-Acetyl-L-glutamate => N-Acetyl-L-glutamate 5-phosphate. ATP + N-Acetyl-L-glutamate <=> ADP + N-Acetyl-L-glutamate 5-phosphate (R02649, EC 2.7.2.8). Catalysed by acetylglutamate kinase: LMOG_00105.
(3) N-Acetyl-L-glutamate 5-phosphate => N-Acetyl-L-glutamate 5-semialdehyde. N-Acetyl-L-glutamate 5-semialdehyde + Orthophosphate + NADP+ <=> N-Acetyl-L-glutamate 5-phosphate + NADPH + H+ (R03443, EC 1.2.1.38). Catalysed by N-acetyl-gamma-glutamyl-phosphate reductase: LMOG_00103.
(4) N-Acetyl-L-glutamate 5-semialdehyde => N-Acetylornithine. N-Acetylornithine + 2-Oxoglutarate <=> N-Acetyl-L-glutamate 5-semialdehyde + L-Glutamate (R02283, EC 2.6.1.11). Catalysed by acetylornithine/N-succinyldiaminopimelate aminotransferase: LMOG_00106.
(5) N-Acetylornithine <=> L-Ornithine. N-Acetylornithine + L-Glutamate <=> L-Ornithine + N-Acetyl-L-glutamate (R02282, EC 2.3.1.35). Catalysed by glutamate N-acetyltransferase / amino-acid N-acetyltransferase: LMOG_00104.

## Arginine biosynthesis, ornithine => arginine (module M00844, complete in this genome)
(1) Carbamoyl phosphate + L-Ornithine => L-Citrulline. Carbamoyl phosphate + L-Ornithine <=> Orthophosphate + L-Citrulline (R01398, EC 2.1.3.3). Catalysed by ornithine carbamoyltransferase: LMOG_00107.
(2) L-Citrulline + L-Aspartate => N-(L-Arginino)succinate. ATP + L-Citrulline + L-Aspartate <=> AMP + Diphosphate + N-(L-Arginino)succinate (R01954, EC 6.3.4.5). Catalysed by argininosuccinate synthase: LMOG_01135.
(3) N-(L-Arginino)succinate => L-Arginine + Fumarate. N-(L-Arginino)succinate <=> Fumarate + L-Arginine (R01086, EC 4.3.2.1). Catalysed by argininosuccinate lyase: LMOG_01134.

## Ornithine-ammonia cycle (module M00978, partly present)
(1) Ammonia => L-Glutamine. ATP + L-Glutamate + Ammonia <=> ADP + Orthophosphate + L-Glutamine (R00253, EC 6.3.1.2). Catalysed by glutamine synthetase: LMOG_00414.
(2) L-Glutamine => Carbamoyl phosphate. 2 ATP + L-Glutamine + HCO3- + H2O <=> 2 ADP + Orthophosphate + L-Glutamate + Carbamoyl phosphate (R00575, EC 6.3.5.5). Catalysed by carbamoyl-phosphate synthase large subunit: LMOG_01405; carbamoyl-phosphate synthase small subunit: LMOG_01404.
(3) Carbamoyl phosphate => L-Citrulline. Reaction R01398 (LMOG_00107), as in step 1 of module M00844.
(4) L-Citrulline => N-(L-Arginino)succinate. Reaction R01954 (LMOG_01135), as in step 2 of module M00844.
(5) N-(L-Arginino)succinate => L-Arginine. Reaction R01086 (LMOG_01134), as in step 3 of module M00844.
(6) L-Arginine => CO2 + Ammonia. Reaction R13308. No gene is listed for this step.

## Further reactions
- Ammonia <=> Carbamoyl phosphate. ATP + Ammonia + HCO3- <=> ADP + Carbamoyl phosphate + H2O (R00150, EC 2.7.2.2). Catalysed by carbamate kinase: LMOG_01586.
- L-Glutamate <=> Ammonia. L-Glutamate + NADP+ + H2O <=> 2-Oxoglutarate + Ammonia + NADPH + H+ (R00248, EC 1.4.1.4). Catalysed by glutamate dehydrogenase (NADP+): LMOG_02194.
- L-Arginine <=> L-Citrulline. L-Arginine + H2O <=> L-Citrulline + Ammonia (R00552, EC 3.5.3.6). Catalysed by arginine deiminase: LMOG_01582.
- L-Glutamine => Ammonia. L-Glutamine + H2O <=> L-Glutamate + Ammonia (R00256, EC 3.5.1.2, 6.3.5.5). Catalysed by carbamoyl-phosphate synthase large subunit: LMOG_01405; carbamoyl-phosphate synthase small subunit: LMOG_01404; phosphoribosylformylglycinamidine synthase subunit PurQ / glutaminase: LMOG_02754.
- 2-Oxoglutarate => L-Glutamate. L-Aspartate + 2-Oxoglutarate <=> Oxaloacetate + L-Glutamate (R00355, EC 2.6.1.1). Catalysed by aspartate aminotransferase: LMOG_01344.

## Modules complete in this genome
- Ornithine biosynthesis, glutamate => ornithine (M00028)
- Arginine biosynthesis, ornithine => arginine (M00844)
